Flagellar assembly - Neisseria meningitidis MC58 (serogroup B)
KEGG pathway nme02040
Organism: Neisseria meningitidis MC58 (serogroup B) (Prokaryotes > Bacteria > Betaproteobacteria > Neisseria)
Projected from a reference pathway through KEGG orthologs, so not all of it need apply to this organism.
Class: Cellular Processes > Cell motility

Genes
* NMB0787: amino acid ABC transporter, periplasmic amino acid-binding protein [K02424]
* rpoD (NMB1538): RNA polymerase sigma factor RpoD [K03086]
* NMB0217: putative RNA polymerase sigma-54 factor RpoN [K03092]
